Phosphatidylglycerophosphatase and protein-tyrosine phosphatase 1 (gene PTPMT1, UniProt Q8WUK0, HMDBP07398, locus 11p11.2); also called PTEN-like phosphatase, Phosphoinositide lipid phosphatase, Protein-tyrosine phosphatase mitochondrial 1 (part 71 of 79)

Organism: Homo sapiens

Pathways:
Cardiolipin Biosynthesis CL(i-13:0/i-24:0/i-20:0/i-17:0) (SMP60769); Cardiolipin Biosynthesis CL(i-13:0/i-24:0/i-20:0/i-18:0) (SMP60770); Cardiolipin Biosynthesis CL(i-13:0/i-24:0/i-20:0/i-19:0) (SMP60771); Cardiolipin Biosynthesis CL(i-13:0/i-24:0/i-20:0/i-20:0) (SMP60772); Cardiolipin Biosynthesis CL(i-13:0/i-24:0/i-20:0/i-21:0) (SMP60773); Cardiolipin Biosynthesis CL(i-13:0/i-24:0/i-20:0/i-22:0) (SMP60774); Cardiolipin Biosynthesis CL(i-13:0/i-24:0/i-20:0/i-24:0) (SMP60775); Cardiolipin Biosynthesis CL(i-13:0/i-24:0/i-21:0/18:2(9Z,11Z)) (SMP60776); Cardiolipin Biosynthesis CL(i-13:0/i-24:0/i-21:0/a-13:0) (SMP60777); Cardiolipin Biosynthesis CL(i-13:0/i-24:0/i-21:0/a-15:0) (SMP60778); Cardiolipin Biosynthesis CL(i-13:0/i-24:0/i-21:0/a-17:0) (SMP60779); Cardiolipin Biosynthesis CL(i-13:0/i-24:0/i-21:0/a-21:0) (SMP60780); Cardiolipin Biosynthesis CL(i-13:0/i-24:0/i-21:0/a-25:0) (SMP60781); Cardiolipin Biosynthesis CL(i-13:0/i-24:0/i-21:0/i-12:0) (SMP60782); Cardiolipin Biosynthesis CL(i-13:0/i-24:0/i-21:0/i-13:0) (SMP60783); Cardiolipin Biosynthesis CL(i-13:0/i-24:0/i-21:0/i-14:0) (SMP60784); Cardiolipin Biosynthesis CL(i-13:0/i-24:0/i-21:0/i-15:0) (SMP60785); Cardiolipin Biosynthesis CL(i-13:0/i-24:0/i-21:0/i-16:0) (SMP60786); Cardiolipin Biosynthesis CL(i-13:0/i-24:0/i-21:0/i-17:0) (SMP60787); Cardiolipin Biosynthesis CL(i-13:0/i-24:0/i-21:0/i-18:0) (SMP60788); Cardiolipin Biosynthesis CL(i-13:0/i-24:0/i-21:0/i-19:0) (SMP60789); Cardiolipin Biosynthesis CL(i-13:0/i-24:0/i-21:0/i-20:0) (SMP60790); Cardiolipin Biosynthesis CL(i-13:0/i-24:0/i-21:0/i-21:0) (SMP60791); Cardiolipin Biosynthesis CL(i-13:0/i-24:0/i-21:0/i-22:0) (SMP60792); Cardiolipin Biosynthesis CL(i-13:0/i-24:0/i-21:0/i-24:0) (SMP60793); Cardiolipin Biosynthesis CL(i-13:0/i-24:0/i-22:0/18:2(9Z,11Z)) (SMP60794); Cardiolipin Biosynthesis CL(i-13:0/i-24:0/i-22:0/a-13:0) (SMP60795); Cardiolipin Biosynthesis CL(i-13:0/i-24:0/i-22:0/a-15:0) (SMP60796); Cardiolipin Biosynthesis CL(i-13:0/i-24:0/i-22:0/a-17:0) (SMP60797); Cardiolipin Biosynthesis CL(i-13:0/i-24:0/i-22:0/a-21:0) (SMP60798); Cardiolipin Biosynthesis CL(i-13:0/i-24:0/i-22:0/a-25:0) (SMP60799); Cardiolipin Biosynthesis CL(i-13:0/i-24:0/i-22:0/i-12:0) (SMP60800); Cardiolipin Biosynthesis CL(i-13:0/i-24:0/i-22:0/i-13:0) (SMP60801); Cardiolipin Biosynthesis CL(i-13:0/i-24:0/i-22:0/i-14:0) (SMP60802); Cardiolipin Biosynthesis CL(i-13:0/i-24:0/i-22:0/i-15:0) (SMP60803); Cardiolipin Biosynthesis CL(i-13:0/i-24:0/i-22:0/i-16:0) (SMP60804); Cardiolipin Biosynthesis CL(i-13:0/i-24:0/i-22:0/i-17:0) (SMP60805); Cardiolipin Biosynthesis CL(i-13:0/i-24:0/i-22:0/i-18:0) (SMP60806); Cardiolipin Biosynthesis CL(i-13:0/i-24:0/i-22:0/i-19:0) (SMP60807); Cardiolipin Biosynthesis CL(i-13:0/i-24:0/i-22:0/i-20:0) (SMP60808); Cardiolipin Biosynthesis CL(i-13:0/i-24:0/i-22:0/i-21:0) (SMP60809); Cardiolipin Biosynthesis CL(i-13:0/i-24:0/i-22:0/i-22:0) (SMP60810); Cardiolipin Biosynthesis CL(i-13:0/i-24:0/i-22:0/i-24:0) (SMP60811); Cardiolipin Biosynthesis CL(i-13:0/i-24:0/i-24:0/18:2(9Z,11Z)) (SMP60812); Cardiolipin Biosynthesis CL(i-13:0/i-24:0/i-24:0/a-13:0) (SMP60813); Cardiolipin Biosynthesis CL(i-13:0/i-24:0/i-24:0/a-15:0) (SMP60814); Cardiolipin Biosynthesis CL(i-13:0/i-24:0/i-24:0/a-17:0) (SMP60815); Cardiolipin Biosynthesis CL(i-13:0/i-24:0/i-24:0/a-21:0) (SMP60816); Cardiolipin Biosynthesis CL(i-13:0/i-24:0/i-24:0/a-25:0) (SMP60817); Cardiolipin Biosynthesis CL(i-13:0/i-24:0/i-24:0/i-12:0) (SMP60818); Cardiolipin Biosynthesis CL(i-13:0/i-24:0/i-24:0/i-13:0) (SMP60819); Cardiolipin Biosynthesis CL(i-13:0/i-24:0/i-24:0/i-14:0) (SMP60820); Cardiolipin Biosynthesis CL(i-13:0/i-24:0/i-24:0/i-15:0) (SMP60821); Cardiolipin Biosynthesis CL(i-13:0/i-24:0/i-24:0/i-16:0) (SMP60822); Cardiolipin Biosynthesis CL(i-13:0/i-24:0/i-24:0/i-17:0) (SMP60823); Cardiolipin Biosynthesis CL(i-13:0/i-24:0/i-24:0/i-18:0) (SMP60824); Cardiolipin Biosynthesis CL(i-13:0/i-24:0/i-24:0/i-19:0) (SMP60825); Cardiolipin Biosynthesis CL(i-13:0/i-24:0/i-24:0/i-20:0) (SMP60826); Cardiolipin Biosynthesis CL(i-13:0/i-24:0/i-24:0/i-21:0) (SMP60827); Cardiolipin Biosynthesis CL(i-13:0/i-24:0/i-24:0/i-22:0) (SMP60828); Cardiolipin Biosynthesis CL(i-13:0/i-24:0/i-24:0/i-24:0) (SMP60829); Cardiolipin Biosynthesis CL(i-14:0/a-13:0/18:2(9Z,11Z)/18:2(9Z,11Z)) (SMP60830); Cardiolipin Biosynthesis CL(i-14:0/a-13:0/18:2(9Z,11Z)/a-13:0) (SMP60831); Cardiolipin Biosynthesis CL(i-14:0/a-13:0/18:2(9Z,11Z)/a-15:0) (SMP60832); Cardiolipin Biosynthesis CL(i-14:0/a-13:0/18:2(9Z,11Z)/a-17:0) (SMP60833); Cardiolipin Biosynthesis CL(i-14:0/a-13:0/18:2(9Z,11Z)/a-21:0) (SMP60834); Cardiolipin Biosynthesis CL(i-14:0/a-13:0/18:2(9Z,11Z)/a-25:0) (SMP60835); Cardiolipin Biosynthesis CL(i-14:0/a-13:0/18:2(9Z,11Z)/i-12:0) (SMP60836); Cardiolipin Biosynthesis CL(i-14:0/a-13:0/18:2(9Z,11Z)/i-13:0) (SMP60837); Cardiolipin Biosynthesis CL(i-14:0/a-13:0/18:2(9Z,11Z)/i-14:0) (SMP60838); Cardiolipin Biosynthesis CL(i-14:0/a-13:0/18:2(9Z,11Z)/i-15:0) (SMP60839); Cardiolipin Biosynthesis CL(i-14:0/a-13:0/18:2(9Z,11Z)/i-16:0) (SMP60840); Cardiolipin Biosynthesis CL(i-14:0/a-13:0/18:2(9Z,11Z)/i-17:0) (SMP60841); Cardiolipin Biosynthesis CL(i-14:0/a-13:0/18:2(9Z,11Z)/i-18:0) (SMP60842); Cardiolipin Biosynthesis CL(i-14:0/a-13:0/18:2(9Z,11Z)/i-19:0) (SMP60843); Cardiolipin Biosynthesis CL(i-14:0/a-13:0/18:2(9Z,11Z)/i-20:0) (SMP60844); Cardiolipin Biosynthesis CL(i-14:0/a-13:0/18:2(9Z,11Z)/i-21:0) (SMP60845); Cardiolipin Biosynthesis CL(i-14:0/a-13:0/18:2(9Z,11Z)/i-22:0) (SMP60846); Cardiolipin Biosynthesis CL(i-14:0/a-13:0/18:2(9Z,11Z)/i-24:0) (SMP60847); Cardiolipin Biosynthesis CL(i-14:0/a-13:0/a-13:0/18:2(9Z,11Z)) (SMP60848); Cardiolipin Biosynthesis CL(i-14:0/a-13:0/a-13:0/a-13:0) (SMP60849); Cardiolipin Biosynthesis CL(i-14:0/a-13:0/a-13:0/a-15:0) (SMP60850); Cardiolipin Biosynthesis CL(i-14:0/a-13:0/a-13:0/a-17:0) (SMP60851); Cardiolipin Biosynthesis CL(i-14:0/a-13:0/a-13:0/a-21:0) (SMP60852); Cardiolipin Biosynthesis CL(i-14:0/a-13:0/a-13:0/a-25:0) (SMP60853); Cardiolipin Biosynthesis CL(i-14:0/a-13:0/a-13:0/i-12:0) (SMP60854); Cardiolipin Biosynthesis CL(i-14:0/a-13:0/a-13:0/i-13:0) (SMP60855); Cardiolipin Biosynthesis CL(i-14:0/a-13:0/a-13:0/i-14:0) (SMP60856); Cardiolipin Biosynthesis CL(i-14:0/a-13:0/a-13:0/i-15:0) (SMP60857); Cardiolipin Biosynthesis CL(i-14:0/a-13:0/a-13:0/i-16:0) (SMP60858); Cardiolipin Biosynthesis CL(i-14:0/a-13:0/a-13:0/i-17:0) (SMP60859); Cardiolipin Biosynthesis CL(i-14:0/a-13:0/a-13:0/i-18:0) (SMP60860); Cardiolipin Biosynthesis CL(i-14:0/a-13:0/a-13:0/i-19:0) (SMP60861); Cardiolipin Biosynthesis CL(i-14:0/a-13:0/a-13:0/i-20:0) (SMP60862); Cardiolipin Biosynthesis CL(i-14:0/a-13:0/a-13:0/i-21:0) (SMP60863); Cardiolipin Biosynthesis CL(i-14:0/a-13:0/a-13:0/i-22:0) (SMP60864); Cardiolipin Biosynthesis CL(i-14:0/a-13:0/a-13:0/i-24:0) (SMP60865); Cardiolipin Biosynthesis CL(i-14:0/a-13:0/a-15:0/18:2(9Z,11Z)) (SMP60866); Cardiolipin Biosynthesis CL(i-14:0/a-13:0/a-15:0/a-13:0) (SMP60867); Cardiolipin Biosynthesis CL(i-14:0/a-13:0/a-15:0/a-15:0) (SMP60868); Cardiolipin Biosynthesis CL(i-14:0/a-13:0/a-15:0/a-17:0) (SMP60869); Cardiolipin Biosynthesis CL(i-14:0/a-13:0/a-15:0/a-21:0) (SMP60870); Cardiolipin Biosynthesis CL(i-14:0/a-13:0/a-15:0/a-25:0) (SMP60871); Cardiolipin Biosynthesis CL(i-14:0/a-13:0/a-15:0/i-12:0) (SMP60872); Cardiolipin Biosynthesis CL(i-14:0/a-13:0/a-15:0/i-13:0) (SMP60873); Cardiolipin Biosynthesis CL(i-14:0/a-13:0/a-15:0/i-14:0) (SMP60874); Cardiolipin Biosynthesis CL(i-14:0/a-13:0/a-15:0/i-15:0) (SMP60875); Cardiolipin Biosynthesis CL(i-14:0/a-13:0/a-15:0/i-16:0) (SMP60876); Cardiolipin Biosynthesis CL(i-14:0/a-13:0/a-15:0/i-17:0) (SMP60877); Cardiolipin Biosynthesis CL(i-14:0/a-13:0/a-15:0/i-18:0) (SMP60878); Cardiolipin Biosynthesis CL(i-14:0/a-13:0/a-15:0/i-19:0) (SMP60879); Cardiolipin Biosynthesis CL(i-14:0/a-13:0/a-15:0/i-20:0) (SMP60880); Cardiolipin Biosynthesis CL(i-14:0/a-13:0/a-15:0/i-21:0) (SMP60881); Cardiolipin Biosynthesis CL(i-14:0/a-13:0/a-15:0/i-22:0) (SMP60882); Cardiolipin Biosynthesis CL(i-14:0/a-13:0/a-15:0/i-24:0) (SMP60883); Cardiolipin Biosynthesis CL(i-14:0/a-13:0/a-17:0/18:2(9Z,11Z)) (SMP60884); Cardiolipin Biosynthesis CL(i-14:0/a-13:0/a-17:0/a-13:0) (SMP60885); Cardiolipin Biosynthesis CL(i-14:0/a-13:0/a-17:0/a-15:0) (SMP60886); Cardiolipin Biosynthesis CL(i-14:0/a-13:0/a-17:0/a-17:0) (SMP60887); Cardiolipin Biosynthesis CL(i-14:0/a-13:0/a-17:0/a-21:0) (SMP60888); Cardiolipin Biosynthesis CL(i-14:0/a-13:0/a-17:0/a-25:0) (SMP60889); Cardiolipin Biosynthesis CL(i-14:0/a-13:0/a-17:0/i-12:0) (SMP60890); Cardiolipin Biosynthesis CL(i-14:0/a-13:0/a-17:0/i-13:0) (SMP60891); Cardiolipin Biosynthesis CL(i-14:0/a-13:0/a-17:0/i-14:0) (SMP60892); Cardiolipin Biosynthesis CL(i-14:0/a-13:0/a-17:0/i-15:0) (SMP60893); Cardiolipin Biosynthesis CL(i-14:0/a-13:0/a-17:0/i-16:0) (SMP60894); Cardiolipin Biosynthesis CL(i-14:0/a-13:0/a-17:0/i-17:0) (SMP60895); Cardiolipin Biosynthesis CL(i-14:0/a-13:0/a-17:0/i-18:0) (SMP60896); Cardiolipin Biosynthesis CL(i-14:0/a-13:0/a-17:0/i-19:0) (SMP60897); Cardiolipin Biosynthesis CL(i-14:0/a-13:0/a-17:0/i-20:0) (SMP60898); Cardiolipin Biosynthesis CL(i-14:0/a-13:0/a-17:0/i-21:0) (SMP60899); Cardiolipin Biosynthesis CL(i-14:0/a-13:0/a-17:0/i-22:0) (SMP60900); Cardiolipin Biosynthesis CL(i-14:0/a-13:0/a-17:0/i-24:0) (SMP60901); Cardiolipin Biosynthesis CL(i-14:0/a-13:0/a-21:0/18:2(9Z,11Z)) (SMP60902); Cardiolipin Biosynthesis CL(i-14:0/a-13:0/a-21:0/a-13:0) (SMP60903); Cardiolipin Biosynthesis CL(i-14:0/a-13:0/a-21:0/a-15:0) (SMP60904); Cardiolipin Biosynthesis CL(i-14:0/a-13:0/a-21:0/a-17:0) (SMP60905); Cardiolipin Biosynthesis CL(i-14:0/a-13:0/a-21:0/a-21:0) (SMP60906); Cardiolipin Biosynthesis CL(i-14:0/a-13:0/a-21:0/a-25:0) (SMP60907); Cardiolipin Biosynthesis CL(i-14:0/a-13:0/a-21:0/i-12:0) (SMP60908); Cardiolipin Biosynthesis CL(i-14:0/a-13:0/a-21:0/i-13:0) (SMP60909); Cardiolipin Biosynthesis CL(i-14:0/a-13:0/a-21:0/i-14:0) (SMP60910); Cardiolipin Biosynthesis CL(i-14:0/a-13:0/a-21:0/i-15:0) (SMP60911); Cardiolipin Biosynthesis CL(i-14:0/a-13:0/a-21:0/i-16:0) (SMP60912); Cardiolipin Biosynthesis CL(i-14:0/a-13:0/a-21:0/i-17:0) (SMP60913); Cardiolipin Biosynthesis CL(i-14:0/a-13:0/a-21:0/i-18:0) (SMP60914); Cardiolipin Biosynthesis CL(i-14:0/a-13:0/a-21:0/i-19:0) (SMP60915); Cardiolipin Biosynthesis CL(i-14:0/a-13:0/a-21:0/i-20:0) (SMP60916); Cardiolipin Biosynthesis CL(i-14:0/a-13:0/a-21:0/i-21:0) (SMP60917); Cardiolipin Biosynthesis CL(i-14:0/a-13:0/a-21:0/i-22:0) (SMP60918); Cardiolipin Biosynthesis CL(i-14:0/a-13:0/a-21:0/i-24:0) (SMP60919); Cardiolipin Biosynthesis CL(i-14:0/a-13:0/a-25:0/18:2(9Z,11Z)) (SMP60920); Cardiolipin Biosynthesis CL(i-14:0/a-13:0/a-25:0/a-13:0) (SMP60921); Cardiolipin Biosynthesis CL(i-14:0/a-13:0/a-25:0/a-15:0) (SMP60922); Cardiolipin Biosynthesis CL(i-14:0/a-13:0/a-25:0/a-17:0) (SMP60923); Cardiolipin Biosynthesis CL(i-14:0/a-13:0/a-25:0/a-21:0) (SMP60924); Cardiolipin Biosynthesis CL(i-14:0/a-13:0/a-25:0/a-25:0) (SMP60925); Cardiolipin Biosynthesis CL(i-14:0/a-13:0/a-25:0/i-12:0) (SMP60926); Cardiolipin Biosynthesis CL(i-14:0/a-13:0/a-25:0/i-13:0) (SMP60927); Cardiolipin Biosynthesis CL(i-14:0/a-13:0/a-25:0/i-14:0) (SMP60928); Cardiolipin Biosynthesis CL(i-14:0/a-13:0/a-25:0/i-15:0) (SMP60929); Cardiolipin Biosynthesis CL(i-14:0/a-13:0/a-25:0/i-16:0) (SMP60930); Cardiolipin Biosynthesis CL(i-14:0/a-13:0/a-25:0/i-17:0) (SMP60931); Cardiolipin Biosynthesis CL(i-14:0/a-13:0/a-25:0/i-18:0) (SMP60932); Cardiolipin Biosynthesis CL(i-14:0/a-13:0/a-25:0/i-19:0) (SMP60933); Cardiolipin Biosynthesis CL(i-14:0/a-13:0/a-25:0/i-20:0) (SMP60934); Cardiolipin Biosynthesis CL(i-14:0/a-13:0/a-25:0/i-21:0) (SMP60935); Cardiolipin Biosynthesis CL(i-14:0/a-13:0/a-25:0/i-22:0) (SMP60936); Cardiolipin Biosynthesis CL(i-14:0/a-13:0/a-25:0/i-24:0) (SMP60937); Cardiolipin Biosynthesis CL(i-14:0/a-13:0/i-12:0/18:2(9Z,11Z)) (SMP60938); Cardiolipin Biosynthesis CL(i-14:0/a-13:0/i-12:0/a-13:0) (SMP60939); Cardiolipin Biosynthesis CL(i-14:0/a-13:0/i-12:0/a-15:0) (SMP60940); Cardiolipin Biosynthesis CL(i-14:0/a-13:0/i-12:0/a-17:0) (SMP60941); Cardiolipin Biosynthesis CL(i-14:0/a-13:0/i-12:0/a-21:0) (SMP60942); Cardiolipin Biosynthesis CL(i-14:0/a-13:0/i-12:0/a-25:0) (SMP60943); Cardiolipin Biosynthesis CL(i-14:0/a-13:0/i-12:0/i-12:0) (SMP60944); Cardiolipin Biosynthesis CL(i-14:0/a-13:0/i-12:0/i-13:0) (SMP60945); Cardiolipin Biosynthesis CL(i-14:0/a-13:0/i-12:0/i-14:0) (SMP60946); Cardiolipin Biosynthesis CL(i-14:0/a-13:0/i-12:0/i-15:0) (SMP60947); Cardiolipin Biosynthesis CL(i-14:0/a-13:0/i-12:0/i-16:0) (SMP60948); Cardiolipin Biosynthesis CL(i-14:0/a-13:0/i-12:0/i-17:0) (SMP60949); Cardiolipin Biosynthesis CL(i-14:0/a-13:0/i-12:0/i-18:0) (SMP60950); Cardiolipin Biosynthesis CL(i-14:0/a-13:0/i-12:0/i-19:0) (SMP60951); Cardiolipin Biosynthesis CL(i-14:0/a-13:0/i-12:0/i-20:0) (SMP60952); Cardiolipin Biosynthesis CL(i-14:0/a-13:0/i-12:0/i-21:0) (SMP60953); Cardiolipin Biosynthesis CL(i-14:0/a-13:0/i-12:0/i-22:0) (SMP60954); Cardiolipin Biosynthesis CL(i-14:0/a-13:0/i-12:0/i-24:0) (SMP60955); Cardiolipin Biosynthesis CL(i-14:0/a-13:0/i-13:0/18:2(9Z,11Z)) (SMP60956); Cardiolipin Biosynthesis CL(i-14:0/a-13:0/i-13:0/a-13:0) (SMP60957); Cardiolipin Biosynthesis CL(i-14:0/a-13:0/i-13:0/a-15:0) (SMP60958); Cardiolipin Biosynthesis CL(i-14:0/a-13:0/i-13:0/a-17:0) (SMP60959); Cardiolipin Biosynthesis CL(i-14:0/a-13:0/i-13:0/a-21:0) (SMP60960); Cardiolipin Biosynthesis CL(i-14:0/a-13:0/i-13:0/a-25:0) (SMP60961); Cardiolipin Biosynthesis CL(i-14:0/a-13:0/i-13:0/i-12:0) (SMP60962); Cardiolipin Biosynthesis CL(i-14:0/a-13:0/i-13:0/i-13:0) (SMP60963); Cardiolipin Biosynthesis CL(i-14:0/a-13:0/i-13:0/i-14:0) (SMP60964); Cardiolipin Biosynthesis CL(i-14:0/a-13:0/i-13:0/i-15:0) (SMP60965); Cardiolipin Biosynthesis CL(i-14:0/a-13:0/i-13:0/i-16:0) (SMP60966); Cardiolipin Biosynthesis CL(i-14:0/a-13:0/i-13:0/i-17:0) (SMP60967); Cardiolipin Biosynthesis CL(i-14:0/a-13:0/i-13:0/i-18:0) (SMP60968); Cardiolipin Biosynthesis CL(i-14:0/a-13:0/i-13:0/i-19:0) (SMP60969); Cardiolipin Biosynthesis CL(i-14:0/a-13:0/i-13:0/i-20:0) (SMP60970); Cardiolipin Biosynthesis CL(i-14:0/a-13:0/i-13:0/i-21:0) (SMP60971); Cardiolipin Biosynthesis CL(i-14:0/a-13:0/i-13:0/i-22:0) (SMP60972); Cardiolipin Biosynthesis CL(i-14:0/a-13:0/i-13:0/i-24:0) (SMP60973); Cardiolipin Biosynthesis CL(i-14:0/a-13:0/i-14:0/18:2(9Z,11Z)) (SMP60974); Cardiolipin Biosynthesis CL(i-14:0/a-13:0/i-14:0/a-13:0) (SMP60975); Cardiolipin Biosynthesis CL(i-14:0/a-13:0/i-14:0/a-15:0) (SMP60976); Cardiolipin Biosynthesis CL(i-14:0/a-13:0/i-14:0/a-17:0) (SMP60977); Cardiolipin Biosynthesis CL(i-14:0/a-13:0/i-14:0/a-21:0) (SMP60978); Cardiolipin Biosynthesis CL(i-14:0/a-13:0/i-14:0/a-25:0) (SMP60979); Cardiolipin Biosynthesis CL(i-14:0/a-13:0/i-14:0/i-12:0) (SMP60980); Cardiolipin Biosynthesis CL(i-14:0/a-13:0/i-14:0/i-13:0) (SMP60981); Cardiolipin Biosynthesis CL(i-14:0/a-13:0/i-14:0/i-14:0) (SMP60982); Cardiolipin Biosynthesis CL(i-14:0/a-13:0/i-14:0/i-15:0) (SMP60983); Cardiolipin Biosynthesis CL(i-14:0/a-13:0/i-14:0/i-16:0) (SMP60984); Cardiolipin Biosynthesis CL(i-14:0/a-13:0/i-14:0/i-17:0) (SMP60985); Cardiolipin Biosynthesis CL(i-14:0/a-13:0/i-14:0/i-18:0) (SMP60986); Cardiolipin Biosynthesis CL(i-14:0/a-13:0/i-14:0/i-19:0) (SMP60987); Cardiolipin Biosynthesis CL(i-14:0/a-13:0/i-14:0/i-20:0) (SMP60988); Cardiolipin Biosynthesis CL(i-14:0/a-13:0/i-14:0/i-21:0) (SMP60989); Cardiolipin Biosynthesis CL(i-14:0/a-13:0/i-14:0/i-22:0) (SMP60990); Cardiolipin Biosynthesis CL(i-14:0/a-13:0/i-14:0/i-24:0) (SMP60991); Cardiolipin Biosynthesis CL(i-14:0/a-13:0/i-15:0/18:2(9Z,11Z)) (SMP60992); Cardiolipin Biosynthesis CL(i-14:0/a-13:0/i-15:0/a-13:0) (SMP60993); Cardiolipin Biosynthesis CL(i-14:0/a-13:0/i-15:0/a-15:0) (SMP60994); Cardiolipin Biosynthesis CL(i-14:0/a-13:0/i-15:0/a-17:0) (SMP60995); Cardiolipin Biosynthesis CL(i-14:0/a-13:0/i-15:0/a-21:0) (SMP60996); Cardiolipin Biosynthesis CL(i-14:0/a-13:0/i-15:0/a-25:0) (SMP60997); Cardiolipin Biosynthesis CL(i-14:0/a-13:0/i-15:0/i-12:0) (SMP60998); Cardiolipin Biosynthesis CL(i-14:0/a-13:0/i-15:0/i-13:0) (SMP60999); Cardiolipin Biosynthesis CL(i-14:0/a-13:0/i-15:0/i-14:0) (SMP61000); Cardiolipin Biosynthesis CL(i-14:0/a-13:0/i-15:0/i-16:0) (SMP61001); Cardiolipin Biosynthesis CL(i-14:0/a-13:0/i-15:0/i-17:0) (SMP61002); Cardiolipin Biosynthesis CL(i-14:0/a-13:0/i-15:0/i-18:0) (SMP61003); Cardiolipin Biosynthesis CL(i-14:0/a-13:0/i-15:0/i-19:0) (SMP61004); Cardiolipin Biosynthesis CL(i-14:0/a-13:0/i-15:0/i-20:0) (SMP61005); Cardiolipin Biosynthesis CL(i-14:0/a-13:0/i-15:0/i-21:0) (SMP61006); Cardiolipin Biosynthesis CL(i-14:0/a-13:0/i-15:0/i-22:0) (SMP61007); Cardiolipin Biosynthesis CL(i-14:0/a-13:0/i-15:0/i-24:0) (SMP61008); Cardiolipin Biosynthesis CL(i-14:0/a-13:0/i-16:0/18:2(9Z,11Z)) (SMP61009); Cardiolipin Biosynthesis CL(i-14:0/a-13:0/i-16:0/a-13:0) (SMP61010); Cardiolipin Biosynthesis CL(i-14:0/a-13:0/i-16:0/a-15:0) (SMP61011); Cardiolipin Biosynthesis CL(i-14:0/a-13:0/i-16:0/a-17:0) (SMP61012); Cardiolipin Biosynthesis CL(i-14:0/a-13:0/i-16:0/a-21:0) (SMP61013); Cardiolipin Biosynthesis CL(i-14:0/a-13:0/i-16:0/a-25:0) (SMP61014); Cardiolipin Biosynthesis CL(i-14:0/a-13:0/i-16:0/i-12:0) (SMP61015); Cardiolipin Biosynthesis CL(i-14:0/a-13:0/i-16:0/i-13:0) (SMP61016); Cardiolipin Biosynthesis CL(i-14:0/a-13:0/i-16:0/i-14:0) (SMP61017); Cardiolipin Biosynthesis CL(i-14:0/a-13:0/i-16:0/i-15:0) (SMP61018); Cardiolipin Biosynthesis CL(i-14:0/a-13:0/i-16:0/i-16:0) (SMP61019); Cardiolipin Biosynthesis CL(i-14:0/a-13:0/i-16:0/i-17:0) (SMP61020); Cardiolipin Biosynthesis CL(i-14:0/a-13:0/i-16:0/i-18:0) (SMP61192); Cardiolipin Biosynthesis CL(i-14:0/a-13:0/i-16:0/i-19:0) (SMP61021); Cardiolipin Biosynthesis CL(i-14:0/a-13:0/i-16:0/i-20:0) (SMP61022); Cardiolipin Biosynthesis CL(i-14:0/a-13:0/i-16:0/i-21:0) (SMP61023); Cardiolipin Biosynthesis CL(i-14:0/a-13:0/i-16:0/i-22:0) (SMP61024); Cardiolipin Biosynthesis CL(i-14:0/a-13:0/i-16:0/i-24:0) (SMP61025); Cardiolipin Biosynthesis CL(i-14:0/a-13:0/i-17:0/18:2(9Z,11Z)) (SMP61026); Cardiolipin Biosynthesis CL(i-14:0/a-13:0/i-17:0/a-13:0) (SMP61027); Cardiolipin Biosynthesis CL(i-14:0/a-13:0/i-17:0/a-15:0) (SMP61028); Cardiolipin Biosynthesis CL(i-14:0/a-13:0/i-17:0/a-17:0) (SMP61029); Cardiolipin Biosynthesis CL(i-14:0/a-13:0/i-17:0/a-21:0) (SMP61030); Cardiolipin Biosynthesis CL(i-14:0/a-13:0/i-17:0/a-25:0) (SMP61031); Cardiolipin Biosynthesis CL(i-14:0/a-13:0/i-17:0/i-12:0) (SMP61032); Cardiolipin Biosynthesis CL(i-14:0/a-13:0/i-17:0/i-13:0) (SMP61033); Cardiolipin Biosynthesis CL(i-14:0/a-13:0/i-17:0/i-14:0) (SMP61034); Cardiolipin Biosynthesis CL(i-14:0/a-13:0/i-17:0/i-15:0) (SMP61035); Cardiolipin Biosynthesis CL(i-14:0/a-13:0/i-17:0/i-16:0) (SMP61036); Cardiolipin Biosynthesis CL(i-14:0/a-13:0/i-17:0/i-17:0) (SMP61037); Cardiolipin Biosynthesis CL(i-14:0/a-13:0/i-17:0/i-18:0) (SMP61038); Cardiolipin Biosynthesis CL(i-14:0/a-13:0/i-17:0/i-19:0) (SMP61039); Cardiolipin Biosynthesis CL(i-14:0/a-13:0/i-17:0/i-20:0) (SMP61041); Cardiolipin Biosynthesis CL(i-14:0/a-13:0/i-17:0/i-21:0) (SMP61042); Cardiolipin Biosynthesis CL(i-14:0/a-13:0/i-17:0/i-22:0) (SMP61043); Cardiolipin Biosynthesis CL(i-14:0/a-13:0/i-17:0/i-24:0) (SMP61044); Cardiolipin Biosynthesis CL(i-14:0/a-13:0/i-18:0/18:2(9Z,11Z)) (SMP61045); Cardiolipin Biosynthesis CL(i-14:0/a-13:0/i-18:0/a-13:0) (SMP61046); Cardiolipin Biosynthesis CL(i-14:0/a-13:0/i-18:0/a-15:0) (SMP61048); Cardiolipin Biosynthesis CL(i-14:0/a-13:0/i-18:0/a-17:0) (SMP61049); Cardiolipin Biosynthesis CL(i-14:0/a-13:0/i-18:0/a-21:0) (SMP61050); Cardiolipin Biosynthesis CL(i-14:0/a-13:0/i-18:0/a-25:0) (SMP61051); Cardiolipin Biosynthesis CL(i-14:0/a-13:0/i-18:0/i-12:0) (SMP61053); Cardiolipin Biosynthesis CL(i-14:0/a-13:0/i-18:0/i-13:0) (SMP61054); Cardiolipin Biosynthesis CL(i-14:0/a-13:0/i-18:0/i-14:0) (SMP61055); Cardiolipin Biosynthesis CL(i-14:0/a-13:0/i-18:0/i-15:0) (SMP61056); Cardiolipin Biosynthesis CL(i-14:0/a-13:0/i-18:0/i-16:0) (SMP61057); Cardiolipin Biosynthesis CL(i-14:0/a-13:0/i-18:0/i-17:0) (SMP61058); Cardiolipin Biosynthesis CL(i-14:0/a-13:0/i-18:0/i-18:0) (SMP61059); Cardiolipin Biosynthesis CL(i-14:0/a-13:0/i-18:0/i-19:0) (SMP61060); Cardiolipin Biosynthesis CL(i-14:0/a-13:0/i-18:0/i-20:0) (SMP61061); Cardiolipin Biosynthesis CL(i-14:0/a-13:0/i-18:0/i-21:0) (SMP61062); Cardiolipin Biosynthesis CL(i-14:0/a-13:0/i-18:0/i-22:0) (SMP61063); Cardiolipin Biosynthesis CL(i-14:0/a-13:0/i-18:0/i-24:0) (SMP61064); Cardiolipin Biosynthesis CL(i-14:0/a-13:0/i-19:0/18:2(9Z,11Z)) (SMP61065); Cardiolipin Biosynthesis CL(i-14:0/a-13:0/i-19:0/a-13:0) (SMP61066); Cardiolipin Biosynthesis CL(i-14:0/a-13:0/i-19:0/a-15:0) (SMP61067); Cardiolipin Biosynthesis CL(i-14:0/a-13:0/i-19:0/a-17:0) (SMP61068); Cardiolipin Biosynthesis CL(i-14:0/a-13:0/i-19:0/a-21:0) (SMP61069); Cardiolipin Biosynthesis CL(i-14:0/a-13:0/i-19:0/a-25:0) (SMP61070); Cardiolipin Biosynthesis CL(i-14:0/a-13:0/i-19:0/i-12:0) (SMP61071); Cardiolipin Biosynthesis CL(i-14:0/a-13:0/i-19:0/i-13:0) (SMP61072); Cardiolipin Biosynthesis CL(i-14:0/a-13:0/i-19:0/i-14:0) (SMP61073); Cardiolipin Biosynthesis CL(i-14:0/a-13:0/i-19:0/i-15:0) (SMP61074); Cardiolipin Biosynthesis CL(i-14:0/a-13:0/i-19:0/i-16:0) (SMP61075); Cardiolipin Biosynthesis CL(i-14:0/a-13:0/i-19:0/i-17:0) (SMP61076); Cardiolipin Biosynthesis CL(i-14:0/a-13:0/i-19:0/i-18:0) (SMP61077); Cardiolipin Biosynthesis CL(i-14:0/a-13:0/i-19:0/i-19:0) (SMP61078); Cardiolipin Biosynthesis CL(i-14:0/a-13:0/i-19:0/i-20:0) (SMP61079); Cardiolipin Biosynthesis CL(i-14:0/a-13:0/i-19:0/i-21:0) (SMP61080); Cardiolipin Biosynthesis CL(i-14:0/a-13:0/i-19:0/i-22:0) (SMP61081); Cardiolipin Biosynthesis CL(i-14:0/a-13:0/i-19:0/i-24:0) (SMP61082); Cardiolipin Biosynthesis CL(i-14:0/a-13:0/i-20:0/18:2(9Z,11Z)) (SMP61083); Cardiolipin Biosynthesis CL(i-14:0/a-13:0/i-20:0/a-13:0) (SMP61084); Cardiolipin Biosynthesis CL(i-14:0/a-13:0/i-20:0/a-15:0) (SMP61085); Cardiolipin Biosynthesis CL(i-14:0/a-13:0/i-20:0/a-17:0) (SMP61086); Cardiolipin Biosynthesis CL(i-14:0/a-13:0/i-20:0/a-21:0) (SMP61087); Cardiolipin Biosynthesis CL(i-14:0/a-13:0/i-20:0/a-25:0) (SMP61088); Cardiolipin Biosynthesis CL(i-14:0/a-13:0/i-20:0/i-12:0) (SMP61089); Cardiolipin Biosynthesis CL(i-14:0/a-13:0/i-20:0/i-13:0) (SMP61090)